One subsystem of Path2Models BMID000000141053, a genome-scale metabolic model of Buchnera aphidicola subsp. Acyrthosiphon pisum (strain TLW03): 1 reaction and 2 genes.
The model assigns no subsystems; reactions are grouped by the KEGG pathway of their KEGG reaction, so a group may be only a fragment of its pathway. Arrows are two-way because the pipeline did not curate directions.

1. D-Ribulose-5-phosphate 3-epimerase, EC 5.1.3.1
   D-xylulose 5-phosphate(2-) ⇌ D-ribulose 5-phosphate(2-)  (intracellular)
   Genes: CWQ_02865 or MetaCyc_BU537_MONOMER

Genes: CWQ_02865, MetaCyc_BU537_MONOMER

Subsystem: Pentose and glucuronate interconversions